MAG1 (Sahak212/metabolic_models): pyruvate fermentation to acetone
Organism: an organism or community that the file does not name
3 reactions and 7 genes.

1. Acetyl-CoA:acetyl-CoA C-acetyltransferase (rxn00178_c0), EC 2.3.1.16, 2.3.1.9
   2 Acetyl-CoA ⇌ CoA + Acetoacetyl-CoA  (cytosol)
   Genes: gnl_Prokka_MAG1_2_891687_890530

2. butanoyl-CoA:acetyl-CoA C-butanoyltransferase (rxn00874_c0), EC 2.3.1.16
   Acetyl-CoA + Butyryl-CoA ⇌ CoA + 3-Oxohexanoyl-CoA  (cytosol)
   Genes: gnl_Prokka_MAG1_2_891687_890530

3. pyruvate ferredoxin oxidoreductase (rxn05938_c0), EC 1.2.7.1
   H+ + CO2 + Acetyl-CoA + 2 Reducedferredoxin ⇌ Pyruvate + CoA + 2 Oxidizedferredoxin  (cytosol)
   Genes: (gnl_Prokka_MAG1_2_1409650_1408541 or gnl_Prokka_MAG1_2_2387654_2388802) and (gnl_Prokka_MAG1_2_2388152_2389720 or gnl_Prokka_MAG1_2_1409973_1409647) and gnl_Prokka_MAG1_2_1408545_1408021 and gnl_Prokka_MAG1_2_596590_597669